Cardiolipin Biosynthesis CL(10:0/11:0/a-17:0/i-22:0) (SMP0598049)

Organism: Rattus norvegicus
Category: Metabolite Pathway / Metabolic
Propagated by homology from SMP0176215

Description
Cardiolipin (CL) is an important component of the inner mitochondrial membrane where it constitutes about 20% of the total lipid composition. It is essential for the optimal function of numerous enzymes that are involved in mitochondrial energy metabolism (Wikipedia). Cardiolipin biosynthesis occurs mainly in the mitochondria, but there also exists an alternative synthesis route for CDP-diacylglycerol that takes place in the endoplasmic reticulum. This second route may supplement this pathway. All membrane-localized enzymes are coloured dark green in the image. First, dihydroxyacetone phosphate (or glycerone phosphate) from glycolysis is used by the cytosolic enzyme glycerol-3-phosphate dehydrogenase [NAD(+)] to synthesize sn-glycerol 3-phosphate. Second, the mitochondrial outer membrane enzyme glycerol-3-phosphate acyltransferase esterifies an acyl-group to the sn-1 position of sn-glycerol 3-phosphate to form 1-acyl-sn-glycerol 3-phosphate (lysophosphatidic acid or LPA). Third, the enzyme 1-acyl-sn-glycerol-3-phosphate acyltransferase converts LPA into phosphatidic acid (PA or 1,2-diacyl-sn-glycerol 3-phosphate) by esterifying an acyl-group to the sn-2 position of the glycerol backbone. PA is then transferred to the inner mitochondrial membrane to continue cardiolipin synthesis. Fourth, magnesium-dependent phosphatidate cytidylyltransferase catalyzes the conversion of PA into CDP-diacylglycerol. Fifth, CDP-diacylglycerol--glycerol-3-phosphate 3-phosphatidyltransferase synthesizes phosphatidylglycerophosphate (PGP). Sixth, phosphatidylglycerophosphatase and protein-tyrosine phosphatase dephosphorylates PGP to form phosphatidylglycerol (PG). Last, cardiolipin synthase catalyzes the synthesis of cardiolipin by transferring a phosphatidyl group from a second CDP-diacylglycerol to PG. It requires a divalent metal cation cofactor.

References
PMID 15057822, PMID 22673903, PMID 15489334, PMID 15632090